Pantothenate and CoA biosynthesis - Idiomarina loihiensis L2TR
KEGG pathway ilo00770
Organism: Idiomarina loihiensis L2TR (Prokaryotes > Bacteria > other Gammaproteobacteria > Idiomarina)
Derived from the reference map by orthology, which does not show that the pathway is active here.
Class: Metabolism > Metabolism of cofactors and vitamins

Coenzyme A biosynthesis, pantothenate => CoA (module M00120, complete in this genome)
1. Pantothenate => D-4'-Phosphopantothenate. ATP + Pantothenate <=> ADP + D-4'-Phosphopantothenate (R03018, EC 2.7.1.33). Catalysed by type III pantothenate kinase: bvg (IL2002).
2. D-4'-Phosphopantothenate => (R)-4'-Phosphopantothenoyl-L-cysteine. CTP + D-4'-Phosphopantothenate + L-Cysteine <=> CMP + Diphosphate + (R)-4'-Phosphopantothenoyl-L-cysteine (R04231, EC 6.3.2.5). Catalysed by phosphopantothenoylcysteine decarboxylase / phosphopantothenate---cysteine ligase: dfp (IL0239).
3. (R)-4'-Phosphopantothenoyl-L-cysteine => Pantetheine 4'-phosphate. (R)-4'-Phosphopantothenoyl-L-cysteine <=> Pantetheine 4'-phosphate + CO2 (R03269, EC 4.1.1.36). Catalysed by phosphopantothenoylcysteine decarboxylase / phosphopantothenate---cysteine ligase: dfp.
4. Pantetheine 4'-phosphate <=> Dephospho-CoA. ATP + Pantetheine 4'-phosphate <=> Diphosphate + Dephospho-CoA (R03035, EC 2.7.7.3). Catalysed by pantetheine-phosphate adenylyltransferase: coaD (IL0271).
5. Dephospho-CoA => CoA. ATP + Dephospho-CoA <=> ADP + CoA (R00130, EC 2.7.1.24). Catalysed by dephospho-CoA kinase: coaE (IL0449).

Pantothenate biosynthesis, valine/L-aspartate => pantothenate (module M00119, partly present)
1. L-Valine <=> 3-Methyl-2-oxobutanoic acid. L-Valine + 2-Oxoglutarate <=> 3-Methyl-2-oxobutanoic acid + L-Glutamate (R01214, EC 2.6.1.42). Catalysed by branched-chain amino acid aminotransferase: ilvE (IL1556).
2. 3-Methyl-2-oxobutanoic acid => 2-Dehydropantoate. 5,10-Methylenetetrahydrofolate + 3-Methyl-2-oxobutanoic acid + H2O <=> Tetrahydrofolate + 2-Dehydropantoate (R01226, EC 2.1.2.11). Catalysed by 3-methyl-2-oxobutanoate hydroxymethyltransferase: panB (IL2254).
3. 2-Dehydropantoate <=> (R)-Pantoate. (R)-Pantoate + NADP+ <=> 2-Dehydropantoate + NADPH + H+ (R02472, EC 1.1.1.169). Catalysed by 2-dehydropantoate 2-reductase: apbA (IL1868).
4. New starting compound: L-Aspartate => beta-Alanine. L-Aspartate <=> beta-Alanine + CO2 (R00489, EC 4.1.1.11). Catalysed by aspartate 1-decarboxylase: gadB (IL2256).
5. (R)-Pantoate + beta-Alanine => Pantothenate. ATP + (R)-Pantoate + beta-Alanine <=> AMP + Diphosphate + Pantothenate (R02473, EC 6.3.2.1). Catalysed by pantoate--beta-alanine ligase: panC (IL2255).

Further reactions
3-Aminopropanal => beta-Alanine. 3-Aminopropanal + NAD+ + H2O <=> beta-Alanine + NADH + H+ (R00904, EC 1.2.1.3). Catalysed by aldehyde dehydrogenase (NAD+): IL1993.
Pantetheine 4'-phosphate <=> Dephospho-CoA. Dephospho-CoA + H2O <=> Pantetheine 4'-phosphate + AMP (R03036, EC 3.6.1.9). Catalysed by nucleoside triphosphate diphosphatase: mazG (IL0803).
CoA + Apo-[acyl-carrier protein] => Acyl-carrier protein + Adenosine 3',5'-bisphosphate. CoA + Apo-[acyl-carrier protein] <=> Adenosine 3',5'-bisphosphate + Acyl-carrier protein (R01625, EC 2.7.8.7, 2.7.8.-). Catalysed by holo-[acyl-carrier protein] synthase: acpS (IL0806); 4'-phosphopantetheinyl transferase: IL0124.
Pyruvate => (S)-2-Acetolactate. (S)-2-Acetolactate + CO2 <=> 2 Pyruvate (R00226, EC 2.2.1.6). Catalysed by acetolactate synthase I/II/III large subunit: ilvB (IL2585).
3-Ureidopropionate => beta-Alanine. 3-Ureidopropionate + H2O <=> beta-Alanine + CO2 + Ammonia (R00905, EC 3.5.1.6). Catalysed by beta-ureidopropionase / N-carbamoyl-L-amino-acid hydrolase: IL2574.
Pantetheine => Pantetheine 4'-phosphate. ATP + Pantetheine <=> ADP + Pantetheine 4'-phosphate (R02971, EC 2.7.1.33). Catalysed by type III pantothenate kinase: bvg.
N-((R)-Pantothenoyl)-L-cysteine => (R)-4'-Phosphopantothenoyl-L-cysteine. ATP + N-((R)-Pantothenoyl)-L-cysteine <=> ADP + (R)-4'-Phosphopantothenoyl-L-cysteine (R04391, EC 2.7.1.33). Catalysed by type III pantothenate kinase: bvg.

Modules complete in this genome
Coenzyme A biosynthesis, pantothenate => CoA (M00120)
